Phenylalanine, tyrosine and tryptophan biosynthesis in Gardnerella vaginalis JCP8066
Subsystem of 1261064.4 (emmamglass/Gardnerella_Pangenome), a genome-scale metabolic model of Gardnerella vaginalis JCP8066. It holds 12 reactions and 14 genes.
The model file names no subsystems; reactions are grouped by the subsystem or pathway that their identifiers have in BiGG, VMH, KEGG or MetaCyc, so a group may be only a fragment of its pathway.
Gene identifiers with a prefix, such as bbay:A4V04_08065, appear to be sequence matches in KEGG and can belong to other species.

- Pretyrosine + H+ -> L-Phenylalanine + H2O + CO2 in the cytosol. L-Arogenate hydro-lyase (decarboxylating) (EC 4.2.1.51, 4.2.1.91), encoded by bbay:A4V04_08065 or vow:A9237_17550 or gvg:HMPREF0421_21122 or exm:U719_06275 or vbr:A6E01_16510.
- H2O + Phosphoenolpyruvate + D-Erythrose4-phosphate -> DAHP + Phosphate in the cytosol. Dahpsyn-Rxn.N (EC 2.5.1.54, 4.1.2.15), encoded by gvg:HMPREF0421_20347.
- DAHP -> Phosphate + 5-Dehydroquinate in the cytosol. 3-Dehydroquinate-Synthase-Rxn.D (EC 4.2.3.4), encoded by gvg:HMPREF0421_21086.
- 5-Dehydroquinate <-> 3-Dehydroshikimate + H2O in the cytosol. 3-DEHYDROQUINATE-DEHYDRATASE-RXN (EC 4.2.1.10), encoded by gvh:HMPREF9231_0451.
- Shikimate + NADP <-> NADPH + H+ + 3-Dehydroshikimate in the cytosol. Shikimate 5-Dehydrogenase (EC 1.1.1.25, 1.1.1.282), encoded by gvh:HMPREF9231_0799.
- Anthranilate + PRPP -> PPi + H+ + N-5-phosphoribosyl-anthranilate in the cytosol. ANPRT (EC 2.4.2.18), encoded by daa:AKL17_1428.
- N-5-phosphoribosyl-anthranilate <-> 1-(2-carboxyphenylamino)-1-deoxyribulose 5-phosphate in the cytosol. Pra Isomerase (EC 5.3.1.24), encoded by arf:AR1Y2_1678.
- ATP + Shikimate <-> ADP + H+ + 3-phosphoshikimate in the cytosol. ATP:shikimate 3-phosphotransferase (EC 2.7.1.71), encoded by gvg:HMPREF0421_21086.
- 3-phosphoshikimate + Phosphoenolpyruvate -> 5-O--1-Carboxyvinyl-3-phosphoshikimate + Phosphate in the cytosol. 3-Phosphoshikimate 1-Carboxyvinyltransferase (EC 2.5.1.19), encoded by gvg:HMPREF0421_20573.
- 5-O--1-Carboxyvinyl-3-phosphoshikimate -> Phosphate + Chorismate in the cytosol. Chorismate Synthase (EC 4.2.3.5), encoded by gvh:HMPREF9231_0449.
- Chorismate -> Prephenate in the cytosol. Chorismate Mutase (EC 5.4.99.5), encoded by gvg:HMPREF0421_21122 or gvh:HMPREF9231_1339.
- Prephenate + H+ -> Phenylpyruvate + H2O + CO2 in the cytosol. Prephenate Dehydratase (EC 4.2.1.51, 4.2.1.91), encoded by bbay:A4V04_08065 or vow:A9237_17550 or gvg:HMPREF0421_21122 or exm:U719_06275 or vbr:A6E01_16510.